Gut microbiome atlas model msp_1093: Peptidoglycan biosynthesis
Organism: [Clostridium] sp. 27 14 (metagenomic species pangenome msp_1093)
10 reactions.
The model file names no subsystems; reactions are grouped by the subsystem or pathway that their identifiers have in BiGG, VMH, KEGG or MetaCyc, so a group may be only a fragment of its pathway.

reaction | equation | compartment | EC | gene rule | PMID
rxn03140: UDP-N-acetylmuramoyl-L-alanyl-D-glutamyl-L-lysine:alanyl-D-alanine | ATP + Ala-Ala + UDP-N-acetylmuramoyl-L-alanyl-D-glutamyl-L-lysine -> ADP + Phosphate + H+ + UDP-N-acetylmuramoyl-L-alanyl-D-glutamyl-L-lysyl-D-alanyl-D-alanine | cytosol | 6.3.2.10 | - | -
rxn03141: UDP-N-acetylmuramoyl-L-alanyl-D-glutamyl-L-lysine:alanyl-D-alanine | ATP + Ala-Ala + UDP-N-acetylmuramoyl-L-alanyl-gamma-D-glutamyl-L-lysine -> ADP + Phosphate + H+ + UDPMurAc(oyl-L-Ala-D-gamma-Glu-L-Lys-D-Ala-D-Ala) | cytosol | 6.3.2.10 | - | -
rxn03903: UDPMurAc(oyl-L-Ala-D-gamma-Glu-L-Lys-D-Ala-D-Ala):undecaprenyl- | Undecaprenylphosphate + UDPMurAc(oyl-L-Ala-D-gamma-Glu-L-Lys-D-Ala-D-Ala) <-> UMP + MurAc(oyl-L-Ala-D-gamma-Glu-L-Lys-D-Ala-D-Ala)-diphospho- undecaprenol | cytosol | 2.7.8.13 | - | -
rxn03904: UDPMurAc(oyl-L-Ala-D-gamma-Glu-L-Lys-D-Ala-D-Ala):undecaprenyl- | Undecaprenylphosphate + UDP-N-acetylmuramoyl-L-alanyl-D-glutamyl-6-carboxy-L-lysyl-D-alanyl- D-alanine <-> UMP + Undecaprenyl-diphospho-N-acetylmuramoyl-L-alanyl-D-glutamyl-meso-2-6-diaminopimeloyl-D-alanyl-D-alanine | cytosol | 2.7.8.13 | - | -
rxn03408: UDP-N-acetylglucosamine-N-acetylmuramyl-(pentapeptide)pyrophosphoryl-undecaprenol N-acetylglucosamine transferase | UDP-N-acetylglucosamine + Undecaprenyl-diphospho-N-acetylmuramoyl-L-alanyl-D-glutamyl-meso-2-6-diaminopimeloyl-D-alanyl-D-alanine <-> UDP + Undecaprenyl-diphospho-N-acetylmuramoyl--N-acetylglucosamine-L-ala-D-glu-meso-2-6-diaminopimeloyl-D-ala-D-ala | cytosol | 2.4.1.227 | - | -
rxn03933: UDP-N-acetylglucosamine-N-acetylmuramyl-(pentapeptide)pyrophosphoryl-undecaprenol N-acetylglucosamine transferase | UDP-N-acetylglucosamine + MurAc(oyl-L-Ala-D-gamma-Glu-L-Lys-D-Ala-D-Ala)-diphospho- undecaprenol <-> UDP + Undecaprenyl-diphospho-N-acetylmuramoyl-(N-acetylglucosamine)-L-alanyl-gamma-D-glutamyl-L-lysyl-D-alanyl-D-alanine | cytosol | 2.4.1.227 | - | -
rxn13996: L-alanyl-tRNA:undecaprenyl-diphospho-N-acetylmuramoyl-(N-acetylglucosamine)-L-alanyl-gamma-D-glutamyl-L-lysyl-D-alanyl-D-alanine N6-alanyltransferase | Undecaprenyl-diphospho-N-acetylmuramoyl-(N-acetylglucosamine)-L-alanyl-gamma-D-glutamyl-L-lysyl-D-alanyl-D-alanine + L-Alanyl-tRNA <-> tRNA(Ala) + Undecaprenyl-diphospho-N-acetylmuramoyl-(N-acetylglucosamine)-L-alanyl-gamma-D-glutamyl-L-lysyl-(L-alanyl)-D-alanyl-D-alanine | cytosol | 2.3.2.10 | - | -
rxn03900: ATP:undecaprenol phosphotransferase | ATP + Undecaprenol -> ADP + Undecaprenylphosphate | cytosol | 2.7.1.66 | - | -
rxn03901: Undecaprenyl-diphosphate phosphohydrolase | H2O + Bactoprenyl diphosphate -> Phosphate + H+ + Undecaprenylphosphate | cytosol | 3.6.1.27 | - | -
rxn14297: glycyl-tRNA:undecaprenyl-diphospho-N-acetylmuramoyl-(N-acetylglucosamine)-L-alanyl-D-isoglutaminyl-L-lysyl-D-alanyl-D-alanine N6-glycyltransferase | Undecaprenyl-diphospho-N-acetylmuramoyl-(N-acetylglucosamine)-L-alanyl-D-isoglutaminyl-L-lysyl-D-alanyl-D-alanine + Glycyl-tRNA(Gly) <-> tRNA(Gly) + Und-PP-MurNAc-(GlcNAc)-L-Ala-D-isoglutaminyl-L-Lys-(Gly)-D-Ala-D-Ala | cytosol | 2.3.2.- | - | -